Gut microbiome atlas model msp_0824: Glycerophospholipid metabolism
Organism: [Clostridium] sp. CAG:967 (metagenomic species pangenome msp_0824)
11 reactions.
The model file names no subsystems; reactions are grouped by the subsystem or pathway that their identifiers have in BiGG, VMH, KEGG or MetaCyc, so a group may be only a fragment of its pathway.

- NADH + H+ + Glycerone-phosphate → NAD + Glycerol-3-phosphate in the cytosol. sn-Glycerol-3-phosphate:NAD+ 2-oxidoreductase (EC 1.1.1.8, 1.1.1.94, 1.1.1.261), no gene assigned.
- CTP + Glycerol-3-phosphate ⇌ PPi + CDPglycerol in the cytosol. CTP:sn-glycerol-3-phosphate cytidylyltransferase (EC 2.7.7.39), no gene assigned.
- H2O + CDPglycerol → CMP + Glycerol-3-phosphate in the cytosol. CDPglycerol phosphoglycerohydrolase (EC 3.6.1.16), no gene assigned.
- Glycerol-3-phosphate + CDP-diacylglycerol → CMP + Phosphatidylglycerophosphate in the cytosol. CDPdiacylglycerol:sn-glycerol-3-phosphate 3-phosphatidyltransferase (EC 2.7.8.5), no gene assigned.
- H2O + Glycerophosphocholine → Glycerol-3-phosphate + Choline in the cytosol. sn-Glycero-3-phosphocholine glycerophosphohydrolase (EC 3.1.4.2, 3.1.4.46), no gene assigned.
- H2O + Glycerophosphoethanolamine → Glycerol-3-phosphate + Aminoethanol in the cytosol. sn-Glycero-3-phosphoethanolamine glycerophosphohydrolase (EC 3.1.4.2, 3.1.4.46), no gene assigned.
- H2O + Lecithin → Choline + 1,2-diacyl-sn-glycerol 3-phosphate in the cytosol. Phosphatidylcholine phosphatidohydrolase (EC 3.1.4.4), no gene assigned.
- CTP + 1,2-diacyl-sn-glycerol 3-phosphate ⇌ PPi + CDP-diacylglycerol in the cytosol. CTP:phosphatidate cytidyltransferase (EC 2.7.7.41), no gene assigned.
- CDP-diacylglycerol + Phosphatidylglycerol → CMP + Cardiolipin in the cytosol. rxn06081 (EC 2.7.8.-), no gene assigned.
- H2O + H+ + Phosphatidylethanolamine → Aminoethanol + 1,2-diacyl-sn-glycerol 3-phosphate in the cytosol. Phosphatidylethanolamine phosphatidohydrolase (EC 3.1.4.4), no gene assigned.
- NADPH + H+ + Acylglycerone phosphate → NADP + 1-Acyl-sn-glycerol 3-phosphate in the cytosol. rxn06233 (EC 1.1.1.101), no gene assigned.